Pathway: Biosynthesis of secondary metabolites - Collimonas fungivorans (part 2 of 3)
KEGG pathway cfu01110
Organism: Collimonas fungivorans (Prokaryotes > Bacteria > Betaproteobacteria > Collimonas)
Projected from a reference pathway through KEGG orthologs, so not all of it need apply to this organism.

C5 isoprenoid biosynthesis, non-mevalonate pathway (module M00096, partly present):
Step 4: 4-(Cytidine 5'-diphospho)-2-C-methyl-D-erythritol <=> 2-Phospho-4-(cytidine 5'-diphospho)-2-C-methyl-D-erythritol. 4-(Cytidine 5'-diphospho)-2-C-methyl-D-erythritol + ATP <=> 2-Phospho-4-(cytidine 5'-diphospho)-2-C-methyl-D-erythritol + ADP (R05634, EC 2.7.1.148). Catalysed by 4-diphosphocytidyl-2-C-methyl-D-erythritol kinase: ispE (CFU_0612).
Step 5: 2-Phospho-4-(cytidine 5'-diphospho)-2-C-methyl-D-erythritol <=> 2-C-Methyl-D-erythritol 2,4-cyclodiphosphate. 2-Phospho-4-(cytidine 5'-diphospho)-2-C-methyl-D-erythritol <=> 2-C-Methyl-D-erythritol 2,4-cyclodiphosphate + CMP (R05637, EC 4.6.1.12). Catalysed by 2-C-methyl-D-erythritol 2,4-cyclodiphosphate synthase: ispF (CFU_1792).
Step 6: 2-C-Methyl-D-erythritol 2,4-cyclodiphosphate <=> 1-Hydroxy-2-methyl-2-butenyl 4-diphosphate. 2-C-Methyl-D-erythritol 2,4-cyclodiphosphate + 2 Reduced ferredoxin <=> 1-Hydroxy-2-methyl-2-butenyl 4-diphosphate + H2O + 2 Oxidized ferredoxin (R08689, EC 1.17.7.1). Catalysed by (E)-4-hydroxy-3-methylbut-2-enyl-diphosphate synthase: ispG (CFU_1915). Alternatively: 1-Hydroxy-2-methyl-2-butenyl 4-diphosphate + H2O + Oxidized flavodoxin <=> 2-C-Methyl-D-erythritol 2,4-cyclodiphosphate + Reduced flavodoxin (R10859, EC 1.17.7.3). Catalysed by (E)-4-hydroxy-3-methylbut-2-enyl-diphosphate synthase: ispG.
Step 7: 1-Hydroxy-2-methyl-2-butenyl 4-diphosphate <=> Isopentenyl diphosphate. 1-Hydroxy-2-methyl-2-butenyl 4-diphosphate + 2 Reduced ferredoxin + 2 H+ <=> Isopentenyl diphosphate + 2 Oxidized ferredoxin + H2O (R05884, EC 1.17.7.4). Catalysed by 4-hydroxy-3-methylbut-2-en-1-yl diphosphate reductase: lytB (CFU_1236).
Step 8: Isopentenyl diphosphate <=> Dimethylallyl diphosphate. Reaction R01123. No gene is listed for this step.

Lysine biosynthesis, DAP aminotransferase pathway, aspartate => lysine (module M00527, partly present):
Step 1: L-Aspartate <=> 4-Phospho-L-aspartate. Reaction R00480 (ask), as in step 1 of module M00018.
Step 2: 4-Phospho-L-aspartate <=> L-Aspartate 4-semialdehyde. Reaction R02291 (asd), as in step 2 of module M00018.
Step 3: L-Aspartate 4-semialdehyde <=> (2S,4S)-4-Hydroxy-2,3,4,5-tetrahydrodipicolinate. L-Aspartate 4-semialdehyde + Pyruvate <=> (2S,4S)-4-Hydroxy-2,3,4,5-tetrahydrodipicolinate + H2O (R10147, EC 4.3.3.7). Catalysed by 4-hydroxy-tetrahydrodipicolinate synthase: dapA (CFU_1678), dapA2 (CFU_2844).
Step 4: (2S,4S)-4-Hydroxy-2,3,4,5-tetrahydrodipicolinate <=> 2,3,4,5-Tetrahydrodipicolinate. 2,3,4,5-Tetrahydrodipicolinate + NAD+ + H2O <=> (2S,4S)-4-Hydroxy-2,3,4,5-tetrahydrodipicolinate + NADH + H+ (R04198, EC 1.17.1.8). Catalysed by 4-hydroxy-tetrahydrodipicolinate reductase: dapB (CFU_3856). Alternatively: 2,3,4,5-Tetrahydrodipicolinate + NADP+ + H2O <=> (2S,4S)-4-Hydroxy-2,3,4,5-tetrahydrodipicolinate + NADPH + H+ (R04199, EC 1.17.1.8). Catalysed by 4-hydroxy-tetrahydrodipicolinate reductase: dapB.
Step 5: 2,3,4,5-Tetrahydrodipicolinate <=> LL-2,6-Diaminoheptanedioate. Reaction R07613. No gene is listed for this step.
Step 6: LL-2,6-Diaminoheptanedioate <=> meso-2,6-Diaminoheptanedioate (R02735, EC 5.1.1.7). Catalysed by diaminopimelate epimerase: dapF (CFU_4033).
Step 7: meso-2,6-Diaminoheptanedioate <=> L-Lysine. meso-2,6-Diaminoheptanedioate <=> L-Lysine + CO2 (R00451, EC 4.1.1.20). Catalysed by diaminopimelate decarboxylase: lysA (CFU_0444).

Ornithine-ammonia cycle (module M00978, partly present):
Step 1: Ammonia <=> L-Glutamine. Reaction R00253. No gene is listed for this step.
Step 2: L-Glutamine <=> Carbamoyl phosphate. 2 ATP + L-Glutamine + HCO3- + H2O <=> 2 ADP + Orthophosphate + L-Glutamate + Carbamoyl phosphate (R00575, EC 6.3.5.5). Catalysed by carbamoyl-phosphate synthase large subunit: carB (CFU_2502); carbamoyl-phosphate synthase small subunit: carA (CFU_2503).
Step 3: Carbamoyl phosphate <=> L-Citrulline. Carbamoyl phosphate + L-Ornithine <=> Orthophosphate + L-Citrulline (R01398, EC 2.1.3.3). Catalysed by ornithine carbamoyltransferase: argF (CFU_3231).
Step 4: L-Citrulline <=> N-(L-Arginino)succinate. ATP + L-Citrulline + L-Aspartate <=> AMP + Diphosphate + N-(L-Arginino)succinate (R01954, EC 6.3.4.5). Catalysed by argininosuccinate synthase: argG2 (CFU_2837), argG (CFU_3232).
Step 5: N-(L-Arginino)succinate <=> L-Arginine. N-(L-Arginino)succinate <=> Fumarate + L-Arginine (R01086, EC 4.3.2.1). Catalysed by argininosuccinate lyase: argH (CFU_2935).
Step 6: L-Arginine <=> CO2 + Ammonia. L-Arginine + 2 H2O <=> L-Ornithine + CO2 + 2 Ammonia (R13308, EC 3.5.3.27). Catalysed by arginine dihydrolase: CFU_4138.

C10-C20 isoprenoid biosynthesis, bacteria (module M00364, partly present):
Step 1: Dimethylallyl diphosphate + Isopentenyl diphosphate <=> Geranyl diphosphate. Dimethylallyl diphosphate + Isopentenyl diphosphate <=> Diphosphate + Geranyl diphosphate (R01658, EC 2.5.1.1). Catalysed by farnesyl diphosphate synthase: ispA (CFU_0733).
Step 2: Geranyl diphosphate + Isopentenyl diphosphate <=> trans,trans-Farnesyl diphosphate. Geranyl diphosphate + Isopentenyl diphosphate <=> Diphosphate + trans,trans-Farnesyl diphosphate (R02003, EC 2.5.1.10). Catalysed by farnesyl diphosphate synthase: ispA.
Step 3: trans,trans-Farnesyl diphosphate + Isopentenyl diphosphate <=> Geranylgeranyl diphosphate. Reaction R02061. No gene is listed for this step.

Zeaxanthin biosynthesis, lycopene => beta-carotene => zeaxanthin (module M01045, partly present):
Step 1: Lycopene <=> gamma-Carotene. Reaction R05341. No gene is listed for this step.
Step 2: gamma-Carotene <=> beta-Carotene. Reaction R03824. No gene is listed for this step.
Step 3: beta-Carotene <=> beta-Cryptoxanthin. beta-Carotene + 2 Reduced ferredoxin + H+ + Oxygen <=> beta-Cryptoxanthin + 2 Oxidized ferredoxin + H2O (R07558, EC 1.14.13.-). Catalysed by beta-carotene hydroxylase: CFU_1087.
Step 4: beta-Cryptoxanthin <=> Zeaxanthin. beta-Cryptoxanthin + 2 Reduced ferredoxin + H+ + Oxygen <=> Zeaxanthin + 2 Oxidized ferredoxin + H2O (R07559, EC 1.14.13.-). Catalysed by beta-carotene hydroxylase: CFU_1087.

Further reactions:
Delta7-Avenasterol <=> 5-Dehydroavenasterol. Delta7-Avenasterol + 2 Ferrocytochrome b5 + Oxygen + 2 H+ <=> 5-Dehydroavenasterol + 2 Ferricytochrome b5 + 2 H2O (R07486, EC 1.14.19.20). Catalysed by Delta7-sterol 5-desaturase: CFU_1702.
Episterol <=> 5-Dehydroepisterol. Episterol + 2 Ferrocytochrome b5 + Oxygen + 2 H+ <=> 5-Dehydroepisterol + 2 Ferricytochrome b5 + 2 H2O (R07491, EC 1.14.19.20). Catalysed by Delta7-sterol 5-desaturase: CFU_1702.
3-Oxo-OPC8-CoA <=> OPC6-CoA. OPC6-CoA + Acetyl-CoA <=> CoA + 3-Oxo-OPC8-CoA (R07891, EC 2.3.1.16). Catalysed by acetyl-CoA acyltransferase: fadA (CFU_0535).
3-Oxo-OPC6-CoA <=> OPC4-CoA. OPC4-CoA + Acetyl-CoA <=> CoA + 3-Oxo-OPC6-CoA (R07895, EC 2.3.1.16). Catalysed by acetyl-CoA acyltransferase: fadA.
3-Oxo-OPC4-CoA <=> (+)-7-Isojasmonic acid CoA. (+)-7-Isojasmonic acid CoA + Acetyl-CoA <=> CoA + 3-Oxo-OPC4-CoA (R07899, EC 2.3.1.16). Catalysed by acetyl-CoA acyltransferase: fadA.
Geranylgeranyl diphosphate <=> Prephytoene diphosphate. 2 Geranylgeranyl diphosphate <=> Diphosphate + Prephytoene diphosphate (R02065, EC 2.5.1.32). Catalysed by 15-cis-phytoene synthase: CFU_2447.
Prephytoene diphosphate <=> 15-cis-Phytoene. Prephytoene diphosphate <=> Diphosphate + 15-cis-Phytoene (R04218, EC 2.5.1.32). Catalysed by 15-cis-phytoene synthase: CFU_2447.
Acetyl-CoA <=> Acetoacetyl-CoA. 2 Acetyl-CoA <=> CoA + Acetoacetyl-CoA (R00238, EC 2.3.1.16, 2.3.1.9). Catalysed by acetyl-CoA C-acetyltransferase: bktB (CFU_0489), CFU_1212, CFU_3460, fadA2 (CFU_4265); acetyl-CoA acyltransferase: fadA.
trans-Anhydromevalonate 5-phosphate <=> Isopentenyl phosphate. trans-Anhydromevalonate 5-phosphate <=> Isopentenyl phosphate + CO2 (R12895, EC 4.1.1.126). Catalysed by flavin prenyltransferase: ubiX.
Demethylmenaquinol <=> Menaquinol. Demethylmenaquinol + S-Adenosyl-L-methionine <=> Menaquinol + S-Adenosyl-L-homocysteine (R09736, EC 2.1.1.163). Catalysed by demethylmenaquinone methyltransferase / 2-methoxy-6-polyprenyl-1,4-benzoquinol methylase: ubiE.
3,4-Dihydroxy-L-phenylalanine <=> 4,5-seco-Dopa. 3,4-Dihydroxy-L-phenylalanine + Oxygen <=> 4,5-seco-Dopa (R08836, EC 1.13.11.-). Catalysed by 4,5-DOPA dioxygenase extradiol: ygiD (CFU_4088).
D-Fructose 6-phosphate <=> D-Mannose 6-phosphate. D-Mannose 6-phosphate <=> D-Fructose 6-phosphate (R00772, EC 5.3.1.8). Catalysed by mannose-1-phosphate guanylyltransferase / mannose-6-phosphate isomerase: wbpW (CFU_1118), xanB (CFU_2725).
D-Mannose 6-phosphate <=> D-Mannose 1-phosphate (R01818, EC 5.4.2.8). Catalysed by phosphomannomutase / phosphoglucomutase: CFU_0814, pmm (CFU_2724).
D-Mannose 1-phosphate <=> GDP-mannose. GTP + D-Mannose 1-phosphate <=> Diphosphate + GDP-mannose (R00885, EC 2.7.7.13). Catalysed by mannose-1-phosphate guanylyltransferase: gcd1 (CFU_2726); mannose-1-phosphate guanylyltransferase / mannose-6-phosphate isomerase: wbpW, xanB.
Uroporphyrinogen III <=> Precorrin 2. 2 S-Adenosyl-L-methionine + Uroporphyrinogen III <=> 2 S-Adenosyl-L-homocysteine + Precorrin 2 (R03194, EC 2.1.1.107). Catalysed by uroporphyrin-III C-methyltransferase: cysG (CFU_3512), cobA (CFU_3972); uroporphyrin-III C-methyltransferase: hemX (CFU_1412).
Anthraniloyl-CoA <=> 2-Methylquinolin-4-ol. Anthraniloyl-CoA + 2 Malonyl-CoA <=> 2-Methylquinolin-4-ol + 3 CO2 + 3 CoA (R12049, EC 2.3.1.-). Catalysed by acyl carrier protein: CFU_1888, CFU_1889, acpP (CFU_2880).
Indoleglycerol phosphate <=> Indole. Indoleglycerol phosphate <=> Indole + D-Glyceraldehyde 3-phosphate (R02340, EC 4.2.1.20). Catalysed by tryptophan synthase alpha chain: trpA; tryptophan synthase beta chain: trpB.
L-Methionine <=> S-Adenosyl-L-methionine. Orthophosphate + Diphosphate + S-Adenosyl-L-methionine <=> ATP + L-Methionine + H2O (R00177, EC 2.5.1.6). Catalysed by S-adenosylmethionine synthetase: metK (CFU_4030).
L-4-Hydroxyphenylglycine + L-Arginine + L-Serine <=> Nocardicin G. 5 ATP + 3 L-4-Hydroxyphenylglycine + L-Arginine + L-Serine + H2O <=> 5 AMP + 5 Diphosphate + Nocardicin G + L-4-Hydroxyphenylglycyl-L-arginine (R10880). Catalysed by MbtH protein: CFU_2303.
L-Serine <=> O-Acetyl-L-serine. L-Serine + Acetyl-CoA <=> O-Acetyl-L-serine + CoA (R00586, EC 2.3.1.30). Catalysed by serine O-acetyltransferase: cysE (CFU_2026), cysE2 (CFU_2345).
Prephenate <=> L-Arogenate. Oxaloacetate + L-Arogenate <=> L-Aspartate + Prephenate (R01731, EC 2.6.1.57). Catalysed by aromatic-amino-acid transaminase: tyrB.
L-Arogenate <=> L-Phenylalanine. L-Arogenate <=> L-Phenylalanine + H2O + CO2 (R00691, EC 4.2.1.51, 4.2.1.91). Catalysed by cyclohexadienyl dehydratase: CFU_4385; chorismate mutase / prephenate dehydratase: pheA.
L-Glutamate + L-Cysteine => gamma-L-Glutamyl-L-cysteine. ATP + L-Glutamate + L-Cysteine <=> ADP + Orthophosphate + gamma-L-Glutamyl-L-cysteine (R00894, EC 6.3.2.2). Catalysed by glutamate---cysteine ligase: gshA (CFU_0910), gshA2 (CFU_4158).
L-Histidine => Hercynine. L-Histidine + 3 S-Adenosyl-L-methionine + H+ <=> Hercynine + 3 S-Adenosyl-L-homocysteine (R01169, EC 2.1.1.44). Catalysed by L-histidine Nalpha-methyltransferase: CFU_1518.
trans,trans-Farnesyl diphosphate <=> di-trans,poly-cis-Undecaprenyl diphosphate. trans,trans-Farnesyl diphosphate + 8 Isopentenyl diphosphate <=> di-trans,poly-cis-Undecaprenyl diphosphate + 8 Diphosphate (R06447, EC 2.5.1.31). Catalysed by undecaprenyl diphosphate synthase: uppS (CFU_1335).
trans,trans-Farnesyl diphosphate <=> all-trans-Octaprenyl diphosphate. trans,trans-Farnesyl diphosphate + 5 Isopentenyl diphosphate <=> all-trans-Octaprenyl diphosphate + 5 Diphosphate (R09248, EC 2.5.1.90). Catalysed by octaprenyl-diphosphate synthase: ispB (CFU_3920).
S-Farnesyl protein <=> Protein C-terminal S-farnesyl-L-cysteine. S-Farnesyl protein + H2O <=> Protein C-terminal S-farnesyl-L-cysteine + Peptide (R09845, EC 3.4.24.84). Catalysed by STE24 endopeptidase: CFU_3229.
Acyl-carrier protein + Malonyl-CoA <=> Malonyl-[acyl-carrier protein]. Malonyl-CoA + Acyl-carrier protein <=> CoA + Malonyl-[acyl-carrier protein] (R01626, EC 2.3.1.39). Catalysed by [acyl-carrier-protein] S-malonyltransferase: mdcH (CFU_1715), fabD (CFU_2882).
Acetyl-CoA <=> Malonyl-CoA. ATP + Acetyl-CoA + HCO3- <=> ADP + Orthophosphate + Malonyl-CoA (R00742, EC 6.4.1.2). Catalysed by acetyl-CoA carboxylase, biotin carboxylase subunit: accC (CFU_0777); acetyl-CoA carboxylase carboxyl transferase subunit alpha: accA (CFU_2338); acetyl-CoA carboxylase carboxyl transferase subunit beta: accD (CFU_1875); acetyl-CoA carboxylase biotin carboxyl carrier protein: bccP (CFU_0778).
Acetaldehyde <=> Acetate. Acetaldehyde + NAD+ + H2O <=> Acetate + NADH + H+ (R00710, EC 1.2.1.3). Catalysed by aldehyde dehydrogenase (NAD+): CFU_0325, CFU_2195, alkH (CFU_2272).
Acetate <=> Acetyl-CoA. ATP + Acetate + CoA <=> AMP + Diphosphate + Acetyl-CoA (R00235, EC 6.2.1.1). Catalysed by acetyl-CoA synthetase: CFU_3071, acs (CFU_3350).
Propanoyl-CoA + Acetyl-CoA <=> 2-Methylacetoacetyl-CoA. Propanoyl-CoA + Acetyl-CoA <=> CoA + 2-Methylacetoacetyl-CoA (R00927, EC 2.3.1.16). Catalysed by acetyl-CoA acyltransferase: fadA.
Acetaldehyde <=> Acetate. Acetaldehyde + NADP+ + H2O <=> Acetate + NADPH + H+ (R00711, EC 1.2.1.-). Catalysed by aldehyde dehydrogenase: aldA (CFU_1655).
Malonyl-CoA <=> Dodecanoyl-[acyl-carrier protein]. Malonyl-CoA + Acetyl-CoA <=> Dodecanoyl-[acyl-carrier protein] (R11671). Catalysed by 3-oxoacyl-[acyl-carrier protein] reductase: CFU_0106, CFU_0364, CFU_1903, CFU_2216, fabG (CFU_2881), CFU_3459; enoyl-[acyl-carrier protein] reductase I: fabI (CFU_1463); [acyl-carrier-protein] S-malonyltransferase: mdcH, fabD.
Pyruvate <=> Phosphoenolpyruvate. ATP + Pyruvate + H2O <=> AMP + Phosphoenolpyruvate + Orthophosphate (R00199, EC 2.7.9.2). Catalysed by pyruvate, water dikinase: ppsA (CFU_1349).
Pyruvate <=> Phosphoenolpyruvate. ATP + Pyruvate <=> ADP + Phosphoenolpyruvate (R00200, EC 2.7.1.40). Catalysed by pyruvate kinase: pyk (CFU_3464), pykA (CFU_3787).
Pyruvate <=> Acetyl-CoA. Pyruvate + CoA + NAD+ <=> Acetyl-CoA + CO2 + NADH + H+ (R00209, EC 1.2.1.104). Catalysed by pyruvate dehydrogenase E1 component: aceE (CFU_3559); dihydrolipoyl dehydrogenase: odhL, lpd; pyruvate dehydrogenase E2 component (dihydrolipoyllysine-residue acetyltransferase): aceF (CFU_3558).
Oxaloacetate <=> Phosphoenolpyruvate. GTP + Oxaloacetate <=> GDP + Phosphoenolpyruvate + CO2 (R00431, EC 4.1.1.32). Catalysed by phosphoenolpyruvate carboxykinase (GTP): pckG (CFU_4426).
Oxaloacetate <=> Phosphoenolpyruvate. ITP + Oxaloacetate <=> IDP + Phosphoenolpyruvate + CO2 (R00726, EC 4.1.1.32). Catalysed by phosphoenolpyruvate carboxykinase (GTP): pckG.
4-Coumarate <=> 4-Hydroxystyrene. 4-Coumarate <=> 4-Hydroxystyrene + CO2 (R02952, EC 4.1.1.102). Catalysed by flavin prenyltransferase: ubiX.
Sinapyl alcohol <=> Syringyl lignin (R03919, EC 1.11.1.21). Catalysed by catalase-peroxidase: katG (CFU_2793).
L-Tyrosine <=> 3-(4-Hydroxyphenyl)pyruvate. L-Tyrosine + 2-Oxoglutarate <=> 3-(4-Hydroxyphenyl)pyruvate + L-Glutamate (R00734, EC 2.6.1.57, 2.6.1.9). Catalysed by histidinol-phosphate aminotransferase: CFU_3753, hisC; aromatic-amino-acid transaminase: tyrB.
Coniferyl alcohol <=> Guaiacyl lignin (R02596, EC 1.11.1.21). Catalysed by catalase-peroxidase: katG.
4-Coumaryl alcohol <=> p-Hydroxyphenyl lignin (R04007, EC 1.11.1.21). Catalysed by catalase-peroxidase: katG.
Dimethylallyl diphosphate <=> tRNA containing 6-isopentenyladenosine. Dimethylallyl diphosphate + tRNA adenine <=> Diphosphate + tRNA containing 6-isopentenyladenosine (R01122, EC 2.5.1.75). Catalysed by tRNA dimethylallyltransferase: miaA (CFU_3572).
Dimethylallyl diphosphate <=> 1-Hydroxy-2-methyl-2-butenyl 4-diphosphate. Dimethylallyl diphosphate + 2 Oxidized ferredoxin + H2O <=> 1-Hydroxy-2-methyl-2-butenyl 4-diphosphate + 2 Reduced ferredoxin + 2 H+ (R08210, EC 1.17.7.4). Catalysed by 4-hydroxy-3-methylbut-2-en-1-yl diphosphate reductase: lytB.
Menaquinone <=> Menaquinol. Menaquinone + H+ + NADH <=> Menaquinol + NAD+ (R02964, EC 1.6.5.2). Catalysed by NAD(P)H dehydrogenase (quinone): CFU_1367; NAD(P)H dehydrogenase (quinone): wrbA (CFU_1039), CFU_2916, CFU_2996; NAD(P)H dehydrogenase (quinone): CFU_0289, ytfG (CFU_3281).
2,3-Dihydroxybenzoate <=> Enterochelin. 6 ATP + 3 2,3-Dihydroxybenzoate + 3 L-Serine <=> Enterochelin + 6 AMP + 6 Diphosphate (R07644, EC 6.3.2.14). Catalysed by enterobactin synthetase component D / holo-[acyl-carrier protein] synthase: entD (CFU_1389).
Phylloquinol <=> Phylloquinone. Phylloquinone + NADH + H+ <=> Phylloquinol + NAD+ (R03816, EC 1.6.5.2). Catalysed by NAD(P)H dehydrogenase (quinone): CFU_1367; NAD(P)H dehydrogenase (quinone): wrbA, CFU_2916, CFU_2996; NAD(P)H dehydrogenase (quinone): CFU_0289, ytfG.
L-Valine <=> 3-Methyl-2-oxobutanoic acid. L-Valine + Pyruvate <=> 3-Methyl-2-oxobutanoic acid + L-Alanine (R01215, EC 2.6.1.66). Catalysed by alanine-synthesizing transaminase: CFU_2458.
L-Valine <=> 3-Methyl-2-oxobutanoic acid. L-Valine + H2O + NAD+ <=> 3-Methyl-2-oxobutanoic acid + Ammonia + NADH + H+ (R01434, EC 1.4.1.9). Catalysed by leucine dehydrogenase: bcd (CFU_0193).
L-Isoleucine <=> (S)-3-Methyl-2-oxopentanoic acid. L-Isoleucine + NAD+ + H2O <=> (S)-3-Methyl-2-oxopentanoic acid + Ammonia + NADH + H+ (R02196, EC 1.4.1.9). Catalysed by leucine dehydrogenase: bcd.
2-Oxoglutarate <=> Succinyl-CoA. 2-Oxoglutarate + CoA + NAD+ <=> Succinyl-CoA + CO2 + NADH + H+ (R08549, EC 1.2.1.105). Catalysed by 2-oxoglutarate dehydrogenase E1 component: sucA (CFU_1752); dihydrolipoyl dehydrogenase: odhL, lpd; 2-oxoglutarate dehydrogenase E2 component (dihydrolipoamide succinyltransferase): sucB (CFU_1753).
L-Glutamate <=> 2-Oxoglutarate. 2 L-Glutamate + NADP+ <=> L-Glutamine + 2-Oxoglutarate + NADPH + H+ (R00114, EC 1.4.1.13). Catalysed by glutamate synthase (NADPH) large chain: gltB (CFU_0502); glutamate synthase (NADPH) small chain: gltD (CFU_0503).
L-Glutamate <=> L-Glutamyl 5-phosphate. ATP + L-Glutamate <=> ADP + L-Glutamyl 5-phosphate (R00239, EC 2.7.2.11). Catalysed by glutamate 5-kinase: proB (CFU_3896).
L-Glutamate <=> N-Acetyl-L-glutamate. Acetyl-CoA + L-Glutamate <=> CoA + N-Acetyl-L-glutamate (R00259, EC 2.3.1.1). Catalysed by glutamate N-acetyltransferase / amino-acid N-acetyltransferase: argJ (CFU_3930); amino-acid N-acetyltransferase: argA (CFU_2971).
N-Acetyl-L-glutamate <=> N-Acetyl-L-glutamate 5-phosphate. ATP + N-Acetyl-L-glutamate <=> ADP + N-Acetyl-L-glutamate 5-phosphate (R02649, EC 2.7.2.8). Catalysed by acetylglutamate kinase: argB (CFU_4202).
L-Glutamate + L-Aspartate 4-semialdehyde <=> 2-Oxoglutarate + L-2,4-Diaminobutanoate (R06977, EC 2.6.1.76). Catalysed by diaminobutyrate-2-oxoglutarate transaminase: CFU_2187.
Uroporphyrinogen I <=> Coproporphyrinogen I. Uroporphyrinogen I <=> Coproporphyrinogen I + 4 CO2 (R04972, EC 4.1.1.37). Catalysed by uroporphyrinogen decarboxylase: hemE.
Heme <=> Heme O. Heme + H2O + trans,trans-Farnesyl diphosphate <=> Heme O + Diphosphate (R07411, EC 2.5.1.141). Catalysed by heme o synthase: cyoE (CFU_0564).
Heme O <=> Heme A. Heme O + H2O + 2 Acceptor <=> Heme A + 2 Reduced acceptor (R07412, EC 1.17.99.9). Catalysed by heme a synthase: ctaA (CFU_0563).
3-Phospho-D-glycerate <=> 3-Phospho-D-glyceroyl phosphate. ATP + 3-Phospho-D-glycerate <=> ADP + 3-Phospho-D-glyceroyl phosphate (R01512, EC 2.7.2.3). Catalysed by phosphoglycerate kinase: pgk (CFU_3788).
3-Phospho-D-glycerate <=> 3-Phosphonooxypyruvate. 3-Phospho-D-glycerate + NAD+ <=> 3-Phosphonooxypyruvate + NADH + H+ (R01513, EC 1.1.1.95). Catalysed by D-3-phosphoglycerate dehydrogenase / 2-oxoglutarate reductase: serA (CFU_4427).
L-Serine <=> Pyruvate. L-Serine <=> Pyruvate + Ammonia (R00220, EC 4.3.1.17, 4.3.1.19). Catalysed by L-serine dehydratase: sdaA (CFU_3083); threonine dehydratase: CFU_0328, ilvA (CFU_0624); L-serine/L-threonine ammonia-lyase: sdsL (CFU_4268).
L-Serine <=> O-Phospho-L-serine. O-Phospho-L-serine + H2O <=> L-Serine + Orthophosphate (R00582, EC 3.1.3.3). Catalysed by phosphoserine phosphatase: serB (CFU_1789).
O-Phospho-L-serine <=> 3-Phosphonooxypyruvate. O-Phospho-L-serine + 2-Oxoglutarate <=> 3-Phosphonooxypyruvate + L-Glutamate (R04173, EC 2.6.1.52). Catalysed by phosphoserine aminotransferase: serC (CFU_3755).
L-Serine <=> L-Cysteine. L-Serine + Hydrogen sulfide <=> L-Cysteine + H2O (R00891, EC 4.2.1.22). Catalysed by cystathionine beta-synthase: cysM (CFU_1537).
L-Serine <=> L-Cystathionine. L-Serine + L-Homocysteine <=> L-Cystathionine + H2O (R01290, EC 4.2.1.22). Catalysed by cystathionine beta-synthase: cysM.
L-Cystathionine <=> L-Cysteine. L-Cystathionine + H2O <=> L-Cysteine + Ammonia + 2-Oxobutanoate (R01001, EC 4.4.1.1). Catalysed by cystathionine gamma-lyase: metB (CFU_1538).
L-Cystathionine <=> L-Homocysteine. L-Cystathionine + H2O <=> L-Homocysteine + Ammonia + Pyruvate (R01286, EC 4.4.1.13). Catalysed by cysteine-S-conjugate beta-lyase: metC (CFU_1688), metC2 (CFU_1780).
L-Homocysteine <=> L-Methionine. 5-Methyltetrahydrofolate + L-Homocysteine <=> Tetrahydrofolate + L-Methionine (R00946, EC 2.1.1.13). Catalysed by 5-methyltetrahydrofolate--homocysteine methyltransferase: metH (CFU_4139).
2-(2'-Methylthio)ethylmalic acid <=> 3-(2'-Methylthio)ethylmalic acid (R08620, EC 4.2.1.170). Catalysed by 3-isopropylmalate/(R)-2-methylmalate dehydratase large subunit: leuC.
2-Oxo-5-methylthiopentanoic acid <=> Homomethionine. 2-Oxo-5-methylthiopentanoic acid + L-Amino acid <=> Homomethionine + 2-Oxo acid (R08622, EC 2.6.1.-). Catalysed by branched-chain amino acid aminotransferase: ilvE.
L-Homocysteine <=> L-Methionine. 5-Methyltetrahydropteroyltri-L-glutamate + L-Homocysteine <=> Tetrahydropteroyltri-L-glutamate + L-Methionine (R04405, EC 2.1.1.14). Catalysed by 5-methyltetrahydropteroyltriglutamate--homocysteine methyltransferase: metE (CFU_1543).
D-Glycerate <=> 2-Phospho-D-glycerate. D-Glycerate + ATP <=> 2-Phospho-D-glycerate + ADP (R08572, EC 2.7.1.165). Catalysed by glycerate 2-kinase: ttuD (CFU_3465).
2-Phospho-D-glycerate <=> Phosphoenolpyruvate. 2-Phospho-D-glycerate <=> Phosphoenolpyruvate + H2O (R00658, EC 4.2.1.11). Catalysed by enolase 1/2/3: eno (CFU_1252).
2-Phospho-D-glycerate <=> 3-Phospho-D-glycerate (R01518, EC 5.4.2.11). Catalysed by 2,3-bisphosphoglycerate-dependent phosphoglycerate mutase: gpmA (CFU_4064); 2,3-bisphosphoglycerate-dependent phosphoglycerate mutase: gpmB (CFU_3957).
Ammonia <=> L-Glutamine. L-Glutamine + H2O <=> L-Glutamate + Ammonia (R00256, EC 6.3.5.5). Catalysed by carbamoyl-phosphate synthase large subunit: carB; carbamoyl-phosphate synthase small subunit: carA.
L-Proline <=> (S)-1-Pyrroline-5-carboxylate. L-Proline + NAD+ <=> (S)-1-Pyrroline-5-carboxylate + NADH + H+ (R01248, EC 1.5.1.2). Catalysed by pyrroline-5-carboxylate reductase: proC (CFU_0757).
L-Proline <=> (S)-1-Pyrroline-5-carboxylate. L-Proline + NADP+ <=> (S)-1-Pyrroline-5-carboxylate + NADPH + H+ (R01251, EC 1.5.1.2). Catalysed by pyrroline-5-carboxylate reductase: proC.
L-Proline <=> (S)-1-Pyrroline-5-carboxylate. L-Proline + Quinone <=> (S)-1-Pyrroline-5-carboxylate + Hydroquinone (R01253, EC 1.5.5.2). Catalysed by RHH-type transcriptional regulator, proline utilization regulon repressor / proline dehydrogenase / delta 1-pyrroline-5-carboxylate dehydrogenase: putA (CFU_4418).
ATP + Glycerol <=> ADP + sn-Glycerol 3-phosphate (R00847, EC 2.7.1.30). Catalysed by glycerol kinase: glpK (CFU_0751).
Links D-Glyceraldehyde and D-Glycerate. D-Glyceraldehyde + NAD+ + H2O <=> D-Glycerate + NADH + H+ (R01752, EC 1.2.1.3). Catalysed by aldehyde dehydrogenase (NAD+): CFU_0325, CFU_2195, alkH.
Links Triacylglycerol and 1,2-Diacyl-sn-glycerol. Triacylglycerol + H2O <=> 1,2-Diacyl-sn-glycerol + Fatty acid (R02250, EC 3.1.1.3). Catalysed by triacylglycerol lipase: lipC (CFU_3462).
CDP-diacylglycerol <=> Phosphatidylserine. CDP-diacylglycerol + L-Serine <=> CMP + Phosphatidylserine (R01800, EC 2.7.8.8). Catalysed by CDP-diacylglycerol---serine O-phosphatidyltransferase: pssA (CFU_1268), pssA2 (CFU_1482).
Phosphatidylserine <=> Phosphatidylethanolamine. Phosphatidylserine <=> Phosphatidylethanolamine + CO2 (R02055, EC 4.1.1.65). Catalysed by phosphatidylserine decarboxylase: psd (CFU_1267).
Phosphatidate <=> CDP-diacylglycerol. CTP + Phosphatidate <=> Diphosphate + CDP-diacylglycerol (R01799, EC 2.7.7.41). Catalysed by phosphatidate cytidylyltransferase: cdsA (CFU_1336).
Phosphatidate <=> 1-Acyl-sn-glycerol 3-phosphate. Phosphatidate + CoA <=> 1-Acyl-sn-glycerol 3-phosphate + Acyl-CoA (R02241, EC 2.3.1.51). Catalysed by 1-acyl-sn-glycerol-3-phosphate acyltransferase: plsC (CFU_0804), nlaB (CFU_3619).
Phosphatidylcholine <=> 1,2-Diacyl-sn-glycerol. Phosphatidylcholine + H2O <=> 1,2-Diacyl-sn-glycerol + Choline phosphate (R01312, EC 3.1.4.3). Catalysed by phospholipase C: CFU_0030, CFU_0341, plcN (CFU_0674), plcN2 (CFU_3159).
1,2-Diacyl-sn-glycerol <=> Phosphatidate. ATP + 1,2-Diacyl-sn-glycerol <=> ADP + Phosphatidate (R02240, EC 2.7.1.107). Catalysed by diacylglycerol kinase (ATP): CFU_3037.
Phosphatidylcholine <=> (9Z,12Z,15Z)-Octadecatrienoic acid. Phosphatidylcholine + H2O <=> 1-Acyl-sn-glycero-3-phosphocholine + (9Z,12Z,15Z)-Octadecatrienoic acid (R07859, EC 3.1.1.4). Catalysed by phospholipase A1/A2: pldA (CFU_1369).
